AGORA2 Klebsiella pneumoniae subsp pneumoniae KPNIH19: Pyrimidine catabolism
Organism: Klebsiella pneumoniae subsp pneumoniae KPNIH19
18 reactions and 26 genes.
Reactions are grouped by the subsystem they have in other AGORA2 strains.

- 2-Deoxy-5-hydroxymethylcytidine-5-diphosphate + ATP ⇌ 2-Deoxy-5-hydroxymethylcytidine-5-triphosphate + ADP in the cytoplasm. ATP:2-deoxy-5-hydroxymethylcytidine-5-diphosphate phosphotransferase, encoded by WP_004144312.1.
- cytosine + H2O + H+ → Ammonium + uracil in the cytoplasm. Cytosine Deaminase (EC 3.5.4.1), encoded by KPNIH19_RS21395 or KPNIH19_RS22385 or WP_002894156.1 or WP_002920241.1 or KPNIH19_RS24520.
- phosphate + Uridine ⇌ alpha-D-Ribose 1-phosphate + uracil in the cytoplasm. Pyrimidine-Nucleoside Phosphorylase (Uracil) (EC 2.4.2.2, 2.4.2.3), encoded by KPNIH19_RS08505 or WP_002883419.1.
- dCTP + 2 H2O → dUMP + Ammonium + Diphosphate in the cytoplasm. dCTP aminohydrolase (dUMP-forming), encoded by KPNIH19_RS19135 or WP_002912869.1.
- dUMP + H2O → Deoxyuridine + phosphate in the cytoplasm. 5-Nucleotidase (dUMP) (EC 3.1.3.5, 3.1.3.89), encoded by KPNIH19_RS13925 or KPNIH19_RS26295 or KPNIH19_RS23825.
- 5,6-dihydrouracil + H2O → N-carbamoyl-beta-alaninate + H+ in the cytoplasm. Dihydropyrimidinase (5, 6-Dihydrouracil) (EC 3.5.2.2), encoded by KPNIH19_RS04530 or KPNIH19_RS15820 or KPNIH19_RS11640 or KPNIH19_RS00325.
- N-carbamoyl-beta-alaninate + H2O + 2 H+ → beta-alanine + CO2 + Ammonium in the cytoplasm. B-Ureidopropionase (EC 3.5.1.6), encoded by KPNIH19_RS07025.
- 5,6-dihydrothymine + H2O → 3-Ureidoisobutyrate + H+ in the cytoplasm. Dihydropyrimidinase (Dihydrothymine) (EC 3.5.2.2), encoded by KPNIH19_RS00325 or KPNIH19_RS11640 or KPNIH19_RS04530 or KPNIH19_RS15820.
- 3-Ureidoisobutyrate + H2O + 2 H+ → D-3-Amino-isobutanoate + CO2 + Ammonium in the cytoplasm. Beta-Ureidopropionase (D-3-Amino-Isobutanoate Forming), encoded by KPNIH19_RS07025.
- dUTP + H2O → dUMP + H+ + Diphosphate in the cytoplasm. DUTP Diphosphatase (EC 3.6.1.-, 3.6.1.23, 3.6.1.9), encoded by WP_004145270.1 or KPNIH19_RS04945 or WP_004141974.1 or KPNIH19_RS10540 or WP_004144532.1.
- 5-Methylcytosine + H2O + H+ → Ammonium + Thymine in the cytoplasm. 5-Methylcytosine aminohydrolase (EC 3.5.4.1), encoded by KPNIH19_RS24520 or WP_002920241.1 or WP_002894156.1 or KPNIH19_RS22385 or KPNIH19_RS21395.
- phosphate + Thymidine ⇌ 2-Deoxy-D-ribose 1-phosphate + Thymine in the cytoplasm. Thymidine Phosphorylase (EC 2.4.2.2, 2.4.2.4), encoded by WP_002887787.1 or KPNIH19_RS19620.
- H2O + UMP → phosphate + Uridine in the cytoplasm. 5-Nucleotidase (UMP) (EC 3.1.3.5), encoded by KPNIH19_RS26295 or KPNIH19_RS13925.
- dCMP + H2O → Deoxycytidine + phosphate in the cytoplasm. 5-Nucleotidase (dCMP) (EC 3.1.3.5, 3.1.3.89), encoded by KPNIH19_RS13925 or KPNIH19_RS26295.
- Deoxycytidine + H2O + H+ → Deoxyuridine + Ammonium in the cytoplasm. Deoxycytidine Deaminase (EC 3.5.4.5), encoded by WP_002912869.1 or KPNIH19_RS19135 or KPNIH19_RS26410.
- CMP + H2O → Cytidine + phosphate in the cytoplasm. 5-Nucleotidase (CMP) (EC 3.1.3.5, 3.1.3.91), encoded by KPNIH19_RS26295 or KPNIH19_RS13925.
- Cytidine + H2O + H+ → Ammonium + Uridine in the cytoplasm. Cytidine Deaminase (EC 3.5.4.5), encoded by WP_002912869.1 or KPNIH19_RS19135 or KPNIH19_RS26410.
- dTMP + H2O → phosphate + Thymidine in the cytoplasm. 5-Nucleotidase (dTMP) (EC 3.1.3.35, 3.1.3.5, 3.1.3.89), encoded by KPNIH19_RS26295 or KPNIH19_RS13925.